AGORA2 Escherichia albertii TW11588: genome-scale metabolic model of Escherichia albertii TW11588 (version 2.01)
AGORA2 reconstructs the metabolism of human-associated microbes: drafts from KBase/ModelSEED refined with the DEMETER pipeline (Heinken et al. 2023, PMID 36658342).

The model has 2944 reactions, 2475 metabolites and 866 genes. Metabolites by compartment: cytosol 1443, extracellular space 516, periplasm 516.

Subsystems (reactions, genes):
- Transport, periplasmatic: 1052, 0
- Exchange/demand reaction: 533, 90
- Glycerophospholipid metabolism: 188, 24
- Drug metabolism: 183, 4
- Fatty acid synthesis: 127, 11
- Nucleotide interconversion: 73, 42
- Cell wall biosynthesis: 35, 22
- Reactions with no subsystem: 33, 9
- Glycolysis/gluconeogenesis: 31, 41
- Valine, leucine, and isoleucine metabolism: 30, 30
- Arginine and proline metabolism: 30, 27
- Lipopolysaccharide biosynthesis: 30, 23
- Pentose phosphate pathway: 25, 26
- Ubiquinone and other terpenoid-quinone biosynthesis: 24, 18
- Citric acid cycle: 24, 37
- Folate metabolism: 23, 20
- Pyrimidine synthesis: 23, 16
- Pyruvate metabolism: 21, 32
- Peptide metabolism: 18, 7
- Pentose and glucuronate interconversions: 17, 16
- Biotin metabolism: 17, 9
- Methionine and cysteine metabolism: 17, 19
- Starch and sucrose metabolism: 17, 12
- Glycine, serine, alanine, and threonine metabolism: 17, 26
- Vitamin B12 metabolism: 16, 12
- NAD metabolism: 16, 15
- Terpenoid backbone biosynthesis: 15, 9
- Vitamin B6 metabolism: 14, 14
- Vitamin B2 metabolism: 14, 13
- Glyoxylate and dicarboxylate metabolism: 14, 19
- Fructose and mannose metabolism: 14, 18
- Aminosugar metabolism: 13, 12
- CoA synthesis: 12, 10
- Thiamine metabolism: 12, 13
- Histidine metabolism: 12, 9
- Phenylalanine metabolism: 12, 21
- Pyrimidine catabolism: 12, 7
- Purine synthesis: 11, 11
- Propanoate metabolism: 10, 17
- Purine catabolism: 10, 14
- Fatty acid oxidation: 10, 7
- Alanine and aspartate metabolism: 10, 18
- Lysine metabolism: 9, 12
- Glutathione metabolism: 8, 12
- Glutamate metabolism: 8, 14
- Tryptophan metabolism: 8, 13
- Sulfur metabolism: 8, 10
- Heme synthesis: 8, 7
- Butanoate metabolism: 7, 9
- Urea cycle: 7, 9
- Tyrosine metabolism: 6, 10
- Galactose metabolism: 6, 8
- Ascorbate and aldarate metabolism: 5, 3
- Unassigned: 5, 4
- Nucleotide salvage pathway: 4, 4
- Others: 4, 4
- Tetrahydrobiopterin metabolism: 3, 2
- Cholesterol metabolism: 3, 2
- Plant polysaccharide degradation: 3, 1
- Inositol phosphate metabolism: 3, 1
- Nitrogen metabolism: 3, 2
- ROS detoxification: 3, 5
- Aminobenzoate degradation: 2, 2
- Beta-alanine metabolism: 2, 2
- Nucleotide sugar metabolism: 2, 3
- tRNA Charging: 2, 2
- Carbon fixation pathways in prokaryotes: 1, 2
- Transport, extracellular: 1, 0
- Biosynthesis of siderophore group nonribosomal peptides: 1, 1
- Heparan sulfate degradation: 1, 2
- Miscellaneous: 1, 2
- Squalene and cholesterol synthesis: 1, 1
- Oxidative phosphorylation: 1, 1
- Lipoate metabolism: 1, 2
- Selenoamino acid metabolism: 1, 1
- Naphthalene degradation: 1, 3